Cardiolipin Biosynthesis CL(i-13:0/16:0/22:0/a-25:0) (SMP0315441)

Organism: Mus musculus
Category: Metabolite Pathway / Metabolic

Summary
Cardiolipin (CL) is an important component of the inner mitochondrial membrane where it constitutes about 20% of the total lipid composition. It is essential for the optimal function of numerous enzymes that are involved in mitochondrial energy metabolism (Wikipedia). Cardiolipin biosynthesis occurs mainly in the mitochondria, but there also exists an alternative synthesis route for CDP-diacylglycerol that takes place in the endoplasmic reticulum. This second route may supplement this pathway. All membrane-localized enzymes are coloured dark green in the image. First, dihydroxyacetone phosphate (or glycerone phosphate) from glycolysis is used by the cytosolic enzyme glycerol-3-phosphate dehydrogenase [NAD(+)] to synthesize sn-glycerol 3-phosphate. Second, the mitochondrial outer membrane enzyme glycerol-3-phosphate acyltransferase esterifies an acyl-group to the sn-1 position of sn-glycerol 3-phosphate to form 1-acyl-sn-glycerol 3-phosphate (lysophosphatidic acid or LPA). Third, the enzyme 1-acyl-sn-glycerol-3-phosphate acyltransferase converts LPA into phosphatidic acid (PA or 1,2-diacyl-sn-glycerol 3-phosphate) by esterifying an acyl-group to the sn-2 position of the glycerol backbone. PA is then transferred to the inner mitochondrial membrane to continue cardiolipin synthesis. Fourth, magnesium-dependent phosphatidate cytidylyltransferase catalyzes the conversion of PA into CDP-diacylglycerol. Fifth, CDP-diacylglycerol--glycerol-3-phosphate 3-phosphatidyltransferase synthesizes phosphatidylglycerophosphate (PGP). Sixth, phosphatidylglycerophosphatase and protein-tyrosine phosphatase dephosphorylates PGP to form phosphatidylglycerol (PG). Last, cardiolipin synthase catalyzes the synthesis of cardiolipin by transferring a phosphatidyl group from a second CDP-diacylglycerol to PG. It requires a divalent metal cation cofactor.

References
PMID 3027100, PMID 3755721, PMID 3015943, PMID 1721057, PMID 16682971, PMID 16141072